A KEGG organism pathway
Organism: Proteus hauseri (Prokaryotes > Bacteria > Enterobacteria > Proteus) (part 8 of 8)
The steps and any description are KEGG's general ones. This genome's genes are matched to them by orthology.

Further reactions:
  D-Ribose <=> D-Ribose 5-phosphate. ATP + D-Ribose <=> ADP + D-Ribose 5-phosphate (R01051, EC 2.7.1.15). Catalysed by ribokinase: PH4a_06780, rbsK (PH4a_08935), PH4a_10435, PH4a_17015.
  ADP-ribose <=> D-Ribose 5-phosphate. ADP-ribose + H2O <=> AMP + D-Ribose 5-phosphate (R01054, EC 3.6.1.13, 3.6.1.-). Catalysed by ADP-ribose diphosphatase: PH4a_03980; ADP compounds hydrolase: PH4a_06650.
  Butanal <=> Butanoyl-CoA. Butanal + CoA + NAD+ <=> Butanoyl-CoA + NADH + H+ (R01172, EC 1.2.1.10). Catalysed by acetaldehyde dehydrogenase (acetylating): PH4a_05135; acetaldehyde dehydrogenase / alcohol dehydrogenase: PH4a_16755.
  O-Acetyl-L-homoserine <=> L-Homocysteine. O-Acetyl-L-homoserine + Hydrogen sulfide <=> L-Homocysteine + Acetate (R01287, EC 2.5.1.49). Catalysed by O-acetylhomoserine (thiol)-lyase: PH4a_05175.
  Acyl-[acyl-carrier protein] <=> trans-2,3-Dehydroacyl-[acyl-carrier protein]. Acyl-[acyl-carrier protein] + NADP+ <=> trans-2,3-Dehydroacyl-[acyl-carrier protein] + NADPH + H+ (R01404, EC 1.3.1.10). Catalysed by enoyl-[acyl-carrier protein] reductase I: PH4a_14540.
  5-Methylcytosine <=> Thymine. 5-Methylcytosine + H2O <=> Thymine + Ammonia (R01411, EC 3.5.4.1). Catalysed by cytosine/creatinine deaminase: PH4a_16620.
  Cob(I)alamin <=> Cobamide coenzyme. ATP + Cob(I)alamin <=> Triphosphate + Cobamide coenzyme (R01492, EC 2.5.1.17). Catalysed by cob(I)alamin adenosyltransferase: cobO.
  Deoxycytidine <=> dCMP. dCMP + H2O <=> Deoxycytidine + Orthophosphate (R01664, EC 3.1.3.5, 3.1.3.89). Catalysed by 5'-nucleotidase: PH4a_10260; 5'/3'-nucleotidase: PH4a_03425; 5'-deoxynucleotidase: PH4a_00540; 5'-nucleotidase / UDP-sugar diphosphatase: ushA.
  Pyridoxal <=> Pyridoxamine. Pyridoxamine + H2O + Oxygen <=> Pyridoxal + Ammonia + Hydrogen peroxide (R01710, EC 1.4.3.5). Catalysed by pyridoxamine 5'-phosphate oxidase: pdxH.
  Pyridoxal <=> Pyridoxine. Pyridoxine + Oxygen <=> Pyridoxal + Hydrogen peroxide (R01711, EC 1.4.3.5). Catalysed by pyridoxamine 5'-phosphate oxidase: pdxH.
  (R)-S-Lactoylglutathione <=> (R)-Lactate. (R)-S-Lactoylglutathione + H2O <=> Glutathione + (R)-Lactate (R01736, EC 3.1.2.6). Catalysed by hydroxyacylglutathione hydrolase: gloB (PH4a_11085), PH4a_13140.
  2-Keto-D-gluconic acid <=> D-Gluconic acid. D-Gluconic acid + NADP+ <=> 2-Keto-D-gluconic acid + NADPH + H+ (R01739, EC 1.1.1.215). Catalysed by glyoxylate/hydroxypyruvate/2-ketogluconate reductase: PH4a_01925.
  O-Acetyl-L-homoserine <=> L-Homoserine. Acetyl-CoA + L-Homoserine <=> CoA + O-Acetyl-L-homoserine (R01776, EC 2.3.1.31). Catalysed by homoserine O-succinyltransferase/O-acetyltransferase: PH4a_05375.
  Glutathionylspermidine <=> Spermidine + Glutathione. ATP + Glutathione + Spermidine <=> ADP + Orthophosphate + Glutathionylspermidine (R01917, EC 6.3.1.8). Catalysed by glutathionylspermidine amidase/synthetase: PH4a_10915.
  Glutathionylspermidine <=> Spermidine + Glutathione. Glutathionylspermidine + H2O <=> Glutathione + Spermidine (R01918, EC 3.5.1.78). Catalysed by glutathionylspermidine amidase/synthetase: PH4a_10915.
  O-Acetyl-L-homoserine <=> L-Homocysteine. O-Acetyl-L-homoserine + Thiosulfate + Thioredoxin + H+ <=> L-Homocysteine + Sulfite + Thioredoxin disulfide + Acetate (R02026). Catalysed by cystathionine gamma-synthase: PH4a_07515; O-acetylhomoserine (thiol)-lyase: PH4a_05175.
  Imidazole-4-acetaldehyde <=> Imidazole-4-acetate. Imidazole-4-acetaldehyde + NAD+ + H2O <=> Imidazole-4-acetate + NADH + H+ (R04065, EC 1.2.1.3). Catalysed by aldehyde dehydrogenase (NAD+): PH4a_02480.
  Mannitol <=> D-Mannitol 1-phosphate. D-Mannitol 1-phosphate + H2O <=> Mannitol + Orthophosphate (R02167, EC 3.1.3.22). Catalysed by mannitol-1-/sugar-/sorbitol-6-phosphatase: PH4a_00555; mannitol-1-/sugar-/sorbitol-6-/2-deoxyglucose-6-phosphatase: PH4a_14130.
  (S)-Lactaldehyde <=> Methylglyoxal. (S)-Lactaldehyde + NAD+ <=> Methylglyoxal + NADH + H+ (R10715, EC 1.1.1.6). Catalysed by glycerol dehydrogenase: PH4a_05380, gldA.
  Arachidonate <=> Phosphatidylcholine. Phosphatidylcholine + H2O <=> 1-Acyl-sn-glycero-3-phosphocholine + Arachidonate (R01317, EC 3.1.1.4). Catalysed by phospholipase A1/A2: PH4a_08190.
  Nicotinamide-beta-riboside <=> Nicotinamide. Nicotinamide-beta-riboside + Orthophosphate <=> Nicotinamide + alpha-D-Ribose 1-phosphate (R02294, EC 2.4.2.1). Catalysed by purine-nucleoside phosphorylase: PH4a_11305; purine-nucleoside phosphorylase: deoD.
  Nicotinamide-beta-riboside <=> Nicotinamide D-ribonucleotide. Nicotinamide D-ribonucleotide + H2O <=> Nicotinamide-beta-riboside + Orthophosphate (R02323, EC 3.1.3.5). Catalysed by 5'-nucleotidase: PH4a_10260; 5'/3'-nucleotidase: PH4a_03425; 5'-nucleotidase / UDP-sugar diphosphatase: ushA.
  Nicotinamide D-ribonucleotide <=> NAD+. NAD+ + H2O <=> AMP + Nicotinamide D-ribonucleotide (R00103, EC 3.6.1.22, 3.6.1.9). Catalysed by NAD+ diphosphatase: PH4a_05455; nucleoside triphosphate diphosphatase: PH4a_11060.
  Nicotinamide D-ribonucleotide <=> NAD+. ATP + Nicotinamide D-ribonucleotide <=> Diphosphate + NAD+ (R00137, EC 2.7.7.1, 2.7.7.18). Catalysed by nicotinate-nucleotide adenylyltransferase: PH4a_11900; HTH-type transcriptional regulator, transcriptional repressor of NAD biosynthesis genes: PH4a_04455.
  Nicotinamide D-ribonucleotide <=> Nicotinate D-ribonucleotide. Nicotinamide D-ribonucleotide + H2O <=> Nicotinate D-ribonucleotide + Ammonia (R02322, EC 3.5.1.42). Catalysed by nicotinamide-nucleotide amidase: PH4a_11565.
  Nicotinamide-beta-riboside <=> Nicotinamide D-ribonucleotide. ATP + Nicotinamide-beta-riboside <=> ADP + Nicotinamide D-ribonucleotide (R02324, EC 2.7.1.22). Catalysed by HTH-type transcriptional regulator, transcriptional repressor of NAD biosynthesis genes: PH4a_04455.
  Deoxycytidine <=> Deoxyuridine. Deoxycytidine + H2O <=> Deoxyuridine + Ammonia (R02485, EC 3.5.4.5). Catalysed by cytidine deaminase: PH4a_12680.
  Deoxyuridine <=> dUMP. ATP + Deoxyuridine <=> ADP + dUMP (R02099, EC 2.7.1.21). Catalysed by thymidine kinase: PH4a_16760.
  Deoxyuridine <=> dUMP. dUMP + H2O <=> Deoxyuridine + Orthophosphate (R02102, EC 3.1.3.5, 3.1.3.89). Catalysed by 5'-nucleotidase: PH4a_10260; 5'/3'-nucleotidase: PH4a_03425; 5'-deoxynucleotidase: PH4a_00540; 5'-nucleotidase / UDP-sugar diphosphatase: ushA.
  Deoxyuridine <=> Uracil. Deoxyuridine + Orthophosphate <=> Uracil + 2-Deoxy-D-ribose 1-phosphate (R02484, EC 2.4.2.3, 2.4.2.4, 2.4.2.1). Catalysed by uridine phosphorylase: PH4a_09050; thymidine phosphorylase: deoA; purine-nucleoside phosphorylase: PH4a_11305; purine-nucleoside phosphorylase: deoD.
  (R)-Lactaldehyde <=> Methylglyoxal. (R)-Lactaldehyde + NAD+ <=> Methylglyoxal + NADH + H+ (R02527, EC 1.1.1.79). Catalysed by glyoxylate/hydroxypyruvate reductase: PH4a_16315.
  (R)-S-Lactoylglutathione <=> Methylglyoxal. (R)-S-Lactoylglutathione <=> Glutathione + Methylglyoxal (R02530, EC 4.4.1.5). Catalysed by lactoylglutathione lyase: PH4a_14490.
  beta-D-Fructose 6-phosphate <=> alpha-D-Glucose 6-phosphate. alpha-D-Glucose 6-phosphate <=> beta-D-Fructose 6-phosphate (R02740, EC 5.3.1.9). Catalysed by glucose-6-phosphate isomerase: PH4a_05320.
  2-Deoxy-D-ribose 1-phosphate <=> 2-Deoxy-D-ribose 5-phosphate (R02749, EC 5.4.2.7). Catalysed by phosphopentomutase: deoB.
  2-Deoxy-D-ribose 5-phosphate <=> D-Glyceraldehyde 3-phosphate. 2-Deoxy-D-ribose 5-phosphate <=> D-Glyceraldehyde 3-phosphate + Acetaldehyde (R01066, EC 4.1.2.4). Catalysed by deoxyribose-phosphate aldolase: PH4a_04375, PH4a_08930.
  2-Deoxy-D-ribose 5-phosphate <=> Deoxyribose. 2-Deoxy-D-ribose 5-phosphate + ADP <=> Deoxyribose + ATP (R02750, EC 2.7.1.15, 2.7.1.229). Catalysed by ribokinase: PH4a_06780, rbsK, PH4a_10435, PH4a_17015.
  3-Oxoacyl-[acyl-carrier protein] <=> (3R)-3-Hydroxyacyl-[acyl-carrier protein]. (3R)-3-Hydroxyacyl-[acyl-carrier protein] + NADP+ <=> 3-Oxoacyl-[acyl-carrier protein] + NADPH + H+ (R02767, EC 1.1.1.100). Catalysed by 3-oxoacyl-[acyl-carrier protein] reductase: PH4a_13615.
  (3R)-3-Hydroxyacyl-[acyl-carrier protein] <=> trans-2,3-Dehydroacyl-[acyl-carrier protein]. (3R)-3-Hydroxyacyl-[acyl-carrier protein] <=> trans-2,3-Dehydroacyl-[acyl-carrier protein] + H2O (R10208, EC 4.2.1.59). Catalysed by 3-hydroxyacyl-[acyl-carrier protein] dehydratase / trans-2-decenoyl-[acyl-carrier protein] isomerase: PH4a_13220; 3-hydroxyacyl-[acyl-carrier-protein] dehydratase: fabZ, PH4a_12600.
  UDP-N-acetylmuramoyl-L-alanine <=> UDP-N-acetylmuramoyl-L-alanyl-D-glutamate. ATP + UDP-N-acetylmuramoyl-L-alanine + D-Glutamate <=> ADP + Orthophosphate + UDP-N-acetylmuramoyl-L-alanyl-D-glutamate (R02783, EC 6.3.2.9). Catalysed by UDP-N-acetylmuramoylalanine--D-glutamate ligase: PH4a_02335.
  UDP-N-acetylmuramoyl-L-alanyl-gamma-D-glutamyl-L-lysine <=> UDPMurNAc(oyl-L-Ala-D-gamma-Glu-L-Lys-D-Ala-D-Ala). ATP + UDP-N-acetylmuramoyl-L-alanyl-gamma-D-glutamyl-L-lysine + D-Alanyl-D-alanine <=> ADP + Orthophosphate + UDPMurNAc(oyl-L-Ala-D-gamma-Glu-L-Lys-D-Ala-D-Ala) (R04573, EC 6.3.2.10). Catalysed by UDP-N-acetylmuramoyl-tripeptide--D-alanyl-D-alanine ligase: PH4a_02345.
  UDPMurNAc(oyl-L-Ala-D-gamma-Glu-L-Lys-D-Ala-D-Ala) <=> MurAc(oyl-L-Ala-D-gamma-Glu-L-Lys-D-Ala-D-Ala)-diphospho-undecaprenol. UDPMurNAc(oyl-L-Ala-D-gamma-Glu-L-Lys-D-Ala-D-Ala) + di-trans,poly-cis-Undecaprenyl phosphate <=> UMP + MurAc(oyl-L-Ala-D-gamma-Glu-L-Lys-D-Ala-D-Ala)-diphospho-undecaprenol (R05629, EC 2.7.8.13). Catalysed by phospho-N-acetylmuramoyl-pentapeptide-transferase: PH4a_02340.
  MurAc(oyl-L-Ala-D-gamma-Glu-L-Lys-D-Ala-D-Ala)-diphospho-undecaprenol <=> Undecaprenyl-diphospho-N-acetylmuramoyl-(N-acetylglucosamine)-L-alanyl-gamma-D-glutamyl-L-lysyl-D-alanyl-D-alanine. MurAc(oyl-L-Ala-D-gamma-Glu-L-Lys-D-Ala-D-Ala)-diphospho-undecaprenol + UDP-N-acetyl-alpha-D-glucosamine <=> Undecaprenyl-diphospho-N-acetylmuramoyl-(N-acetylglucosamine)-L-alanyl-gamma-D-glutamyl-L-lysyl-D-alanyl-D-alanine + UDP (R05662, EC 2.4.1.227). Catalysed by UDP-N-acetylglucosamine--N-acetylmuramyl-(pentapeptide) pyrophosphoryl-undecaprenol N-acetylglucosamine transferase: murG.
  XTP <=> Xanthosine 5'-phosphate. XTP + H2O <=> Xanthosine 5'-phosphate + Diphosphate (R02720, EC 3.6.1.66). Catalysed by XTP/dITP diphosphohydrolase: PH4a_11375.
  Pantetheine <=> Pantetheine 4'-phosphate. ATP + Pantetheine <=> ADP + Pantetheine 4'-phosphate (R02971, EC 2.7.1.33). Catalysed by type I pantothenate kinase: PH4a_07675.
  UDP-N-acetylmuramoyl-L-alanine <=> UDP-N-acetylmuramate. ATP + UDP-N-acetylmuramate + L-Alanine <=> ADP + Orthophosphate + UDP-N-acetylmuramoyl-L-alanine (R03193, EC 6.3.2.8). Catalysed by UDP-N-acetylmuramate--alanine ligase: PH4a_02320.
  O-Acetyl-L-homoserine <=> L-Cystathionine. O-Acetyl-L-homoserine + L-Cysteine <=> L-Cystathionine + Acetate (R03217, EC 2.5.1.48). Catalysed by cystathionine gamma-synthase: PH4a_07515.
  4-Trimethylammoniobutanal <=> 4-Trimethylammoniobutanoate. 4-Trimethylammoniobutanal + NAD+ + H2O <=> 4-Trimethylammoniobutanoate + NADH + H+ (R03283, EC 1.2.1.3). Catalysed by aldehyde dehydrogenase (NAD+): PH4a_02480.
  3-Hydroxyphenylacetate <=> 3,4-Dihydroxyphenylacetate. 3-Hydroxyphenylacetate + Oxygen + NADH + H+ <=> 3,4-Dihydroxyphenylacetate + NAD+ + H2O (R03299, EC 1.14.14.9). Catalysed by flavin reductase (NADH): hpaC.
  2',3'-Cyclic AMP <=> 3'-AMP. 2',3'-Cyclic AMP + H2O <=> 3'-AMP (R03537, EC 3.1.4.16). Catalysed by 2',3'-cyclic-nucleotide 2'-phosphodiesterase / 3'-nucleotidase: cpdB (PH4a_10250).
  3'-AMP <=> Adenosine. 3'-AMP + H2O <=> Adenosine + Orthophosphate (R01562, EC 3.1.3.6). Catalysed by 2',3'-cyclic-nucleotide 2'-phosphodiesterase / 3'-nucleotidase: cpdB; 5'/3'-nucleotidase: PH4a_03425.
  2',3'-Cyclic UMP <=> 3'-UMP. 2',3'-Cyclic UMP + H2O <=> 3'-UMP (R03538, EC 3.1.4.16). Catalysed by 2',3'-cyclic-nucleotide 2'-phosphodiesterase / 3'-nucleotidase: cpdB.
  3'-UMP <=> Uridine. 3'-UMP + H2O <=> Uridine + Orthophosphate (R01877, EC 3.1.3.6). Catalysed by 2',3'-cyclic-nucleotide 2'-phosphodiesterase / 3'-nucleotidase: cpdB; 5'/3'-nucleotidase: PH4a_03425.
  Carbamate <=> Carbamoyl phosphate. ATP + Carbamate <=> ADP + Carbamoyl phosphate (R01395, EC 2.7.2.2, 6.3.5.5). Catalysed by carbamate kinase: PH4a_03305, arcC, PH4a_09505; carbamoyl-phosphate synthase large subunit: carB; carbamoyl-phosphate synthase small subunit: PH4a_10120.
  D-Allose 6-phosphate <=> D-Allulose 6-phosphate (R09030, EC 5.3.1.6). Catalysed by ribose 5-phosphate isomerase B: PH4a_04580.
  L-Selenocysteine <=> L-Alanine + Hydrogen selenide. L-Selenocysteine + Reduced acceptor <=> Hydrogen selenide + L-Alanine + Acceptor (R03599, EC 4.4.1.16). Catalysed by cysteine desulfurase / selenocysteine lyase: PH4a_14390.
  Hydrogen selenide <=> Selenophosphoric acid. ATP + Hydrogen selenide + H2O <=> AMP + Selenophosphoric acid + Orthophosphate (R03595, EC 2.7.9.3). Catalysed by selenide, water dikinase: PH4a_16815.
  Selenophosphoric acid <=> L-Selenocysteinyl-tRNA(Sec). L-Seryl-tRNA(Sec) + Selenophosphoric acid <=> L-Selenocysteinyl-tRNA(Sec) + Orthophosphate (R08219, EC 2.9.1.1). Catalysed by L-seryl-tRNA(Ser) seleniumtransferase: PH4a_06960.
  Linoleate <=> Phosphatidylcholine. Phosphatidylcholine + H2O <=> 1-Acyl-sn-glycero-3-phosphocholine + Linoleate (R07064, EC 3.1.1.4). Catalysed by phospholipase A1/A2: PH4a_08190.
  Glutaminyl-tRNA <=> L-Glutamine. ATP + L-Glutamine + tRNA(Gln) <=> AMP + Diphosphate + Glutaminyl-tRNA (R03652, EC 6.1.1.18). Catalysed by glutaminyl-tRNA synthetase: PH4a_12065.
  2',3'-Cyclic CMP <=> 3'-CMP. 2',3'-Cyclic CMP + H2O <=> 3'-CMP (R03929, EC 3.1.4.16). Catalysed by 2',3'-cyclic-nucleotide 2'-phosphodiesterase / 3'-nucleotidase: cpdB.
  3'-CMP <=> Cytidine. 3'-CMP + H2O <=> Cytidine + Orthophosphate (R02370, EC 3.1.3.6). Catalysed by 2',3'-cyclic-nucleotide 2'-phosphodiesterase / 3'-nucleotidase: cpdB; 5'/3'-nucleotidase: PH4a_03425.
  3-Hydroxyisovaleryl-CoA <=> 3-Methylcrotonyl-CoA. 3-Hydroxyisovaleryl-CoA <=> 3-Methylcrotonyl-CoA + H2O (R04137, EC 4.2.1.17). Catalysed by 3-hydroxyacyl-CoA dehydrogenase / enoyl-CoA hydratase / 3-hydroxybutyryl-CoA epimerase: PH4a_00795; 3-hydroxyacyl-CoA dehydrogenase / enoyl-CoA hydratase / 3-hydroxybutyryl-CoA epimerase / enoyl-CoA isomerase: PH4a_09125.
  (2S,3S)-3-Hydroxy-2-methylbutanoyl-CoA <=> 2-Methylacetoacetyl-CoA. (2S,3S)-3-Hydroxy-2-methylbutanoyl-CoA + NAD+ <=> 2-Methylacetoacetyl-CoA + NADH + H+ (R04203, EC 1.1.1.35). Catalysed by 3-hydroxyacyl-CoA dehydrogenase / enoyl-CoA hydratase / 3-hydroxybutyryl-CoA epimerase: PH4a_00795; 3-hydroxyacyl-CoA dehydrogenase / enoyl-CoA hydratase / 3-hydroxybutyryl-CoA epimerase / enoyl-CoA isomerase: PH4a_09125.
  (2S,3S)-3-Hydroxy-2-methylbutanoyl-CoA <=> 2-Methylbut-2-enoyl-CoA. (2S,3S)-3-Hydroxy-2-methylbutanoyl-CoA <=> 2-Methylbut-2-enoyl-CoA + H2O (R04204, EC 4.2.1.17). Catalysed by 3-hydroxyacyl-CoA dehydrogenase / enoyl-CoA hydratase / 3-hydroxybutyryl-CoA epimerase: PH4a_00795; 3-hydroxyacyl-CoA dehydrogenase / enoyl-CoA hydratase / 3-hydroxybutyryl-CoA epimerase / enoyl-CoA isomerase: PH4a_09125.
  5-Hydroxyindoleacetaldehyde <=> 5-Hydroxyindoleacetate. 5-Hydroxyindoleacetaldehyde + NAD+ + H2O <=> 5-Hydroxyindoleacetate + H+ + NADH (R04903, EC 1.2.1.3). Catalysed by aldehyde dehydrogenase (NAD+): PH4a_02480.
  L-Selenocysteine <=> L-Selenocystathionine. O-Phosphorylhomoserine + L-Selenocysteine <=> L-Selenocystathionine + Orthophosphate (R04944, EC 2.5.1.48). Catalysed by cystathionine gamma-synthase: PH4a_07515.
  L-Selenocystathionine <=> Selenohomocysteine. L-Selenocystathionine + H2O <=> Selenohomocysteine + Ammonia + Pyruvate (R04941, EC 4.4.1.13). Catalysed by cysteine-S-conjugate beta-lyase: PH4a_10155, metC; cysteine-S-conjugate beta-lyase: PH4a_09550.
  Selenohomocysteine <=> L-Selenomethionine. Selenohomocysteine + 5-Methyltetrahydropteroyltri-L-glutamate <=> L-Selenomethionine + Tetrahydropteroyltri-L-glutamate (R09365, EC 2.1.1.13, 2.1.1.14). Catalysed by 5-methyltetrahydrofolate--homocysteine methyltransferase: PH4a_05340; 5-methyltetrahydropteroyltriglutamate--homocysteine methyltransferase: PH4a_09035.
  L-Selenomethionine <=> Methaneselenol. L-Selenomethionine + H2O <=> Methaneselenol + Ammonia + 2-Oxobutanoate (R04770, EC 4.4.1.11). Catalysed by methionine-gamma-lyase: PH4a_03500, PH4a_15355.
  L-Selenomethionine <=> Selenomethionyl-tRNA(Met). ATP + L-Selenomethionine + tRNA(Met) <=> AMP + Diphosphate + Selenomethionyl-tRNA(Met) (R04773, EC 6.1.1.10). Catalysed by methionyl-tRNA synthetase: metG (PH4a_12695).
  L-Selenocysteine <=> L-Selenocystathionine. O-Succinyl-L-homoserine + L-Selenocysteine <=> L-Selenocystathionine + Succinate (R04946, EC 2.5.1.48). Catalysed by cystathionine gamma-synthase: PH4a_07515.
  2',3'-Cyclic GMP <=> Guanosine 3'-phosphate. 2',3'-Cyclic GMP + H2O <=> Guanosine 3'-phosphate (R05135, EC 3.1.4.16). Catalysed by 2',3'-cyclic-nucleotide 2'-phosphodiesterase / 3'-nucleotidase: cpdB.
  Guanosine 3'-phosphate <=> Guanosine. Guanosine 3'-phosphate + H2O <=> Guanosine + Orthophosphate (R02148, EC 3.1.3.6). Catalysed by 2',3'-cyclic-nucleotide 2'-phosphodiesterase / 3'-nucleotidase: cpdB; 5'/3'-nucleotidase: PH4a_03425.
  trans-3-Chloroacrylic acid <=> trans-3-Chloroallyl aldehyde. trans-3-Chloroallyl aldehyde + H2O <=> trans-3-Chloroacrylic acid + 2 H+ (R05237, EC 1.2.1.3). Catalysed by aldehyde dehydrogenase (NAD+): PH4a_02480.
  trans-3-Chloroallyl aldehyde <=> trans-3-Chloro-2-propene-1-ol. trans-3-Chloro-2-propene-1-ol + NAD+ <=> trans-3-Chloroallyl aldehyde + NADH + H+ (R05233, EC 1.1.1.1). Catalysed by S-(hydroxymethyl)glutathione dehydrogenase / alcohol dehydrogenase: PH4a_12000; acetaldehyde dehydrogenase / alcohol dehydrogenase: PH4a_16755; alcohol dehydrogenase: PH4a_12765.
  cis-3-Chloroacrylic acid <=> cis-3-Chloroallyl aldehyde. cis-3-Chloroallyl aldehyde + H2O <=> cis-3-Chloroacrylic acid + 2 H+ (R05238, EC 1.2.1.3). Catalysed by aldehyde dehydrogenase (NAD+): PH4a_02480.
  cis-3-Chloroallyl aldehyde <=> cis-3-Chloro-2-propene-1-ol. cis-3-Chloro-2-propene-1-ol + NAD+ <=> cis-3-Chloroallyl aldehyde + NADH + H+ (R05234, EC 1.1.1.1). Catalysed by S-(hydroxymethyl)glutathione dehydrogenase / alcohol dehydrogenase: PH4a_12000; acetaldehyde dehydrogenase / alcohol dehydrogenase: PH4a_16755; alcohol dehydrogenase: PH4a_12765.
  Chloroacetic acid <=> Chloroacetaldehyde. Chloroacetaldehyde + NAD+ + H2O <=> Chloroacetic acid + NADH + H+ (R05286, EC 1.2.1.3). Catalysed by aldehyde dehydrogenase (NAD+): PH4a_02480.
  Reduced riboflavin <=> Riboflavin. Reduced riboflavin + NADP+ <=> Riboflavin + NADPH + H+ (R05707, EC 1.5.1.41). Catalysed by NAD(P)H-flavin reductase: PH4a_09115.
  L-Allothreonine <=> Glycine. L-Allothreonine <=> Glycine + Acetaldehyde (R06171, EC 4.1.2.48). Catalysed by threonine aldolase: PH4a_15165.
  1-(1-Alkenyl)-sn-glycero-3-phosphoethanolamine <=> O-1-Alk-1-enyl-2-acyl-sn-glycero-3-phosphoethanolamine. O-1-Alk-1-enyl-2-acyl-sn-glycero-3-phosphoethanolamine + H2O <=> 1-(1-Alkenyl)-sn-glycero-3-phosphoethanolamine + Carboxylate (R07379, EC 3.1.1.4). Catalysed by phospholipase A1/A2: PH4a_08190.
  (R)-Lipoate <=> Lipoyl-AMP. ATP + (R)-Lipoate <=> Diphosphate + Lipoyl-AMP (R07770, EC 6.3.1.20). Catalysed by lipoate---protein ligase: lplA.
  N-Acetyl-D-galactosamine <=> N-Acetyl-D-galactosamine 6-phosphate. N-Acetyl-D-galactosamine + Protein N(pi)-phospho-L-histidine <=> N-Acetyl-D-galactosamine 6-phosphate + Protein histidine (R08366, EC 2.7.1.-). Catalysed by N-acetylgalactosamine PTS system EIIA component: PH4a_02595; N-acetylgalactosamine PTS system EIIB component: PH4a_02610; N-acetylgalactosamine PTS system EIIC component: PH4a_02605; N-acetylgalactosamine PTS system EIID component: PH4a_02600.
  N-Acetyl-D-galactosamine 6-phosphate <=> D-Galactosamine 6-phosphate. N-Acetyl-D-galactosamine 6-phosphate + H2O <=> D-Galactosamine 6-phosphate + Acetate (R05168, EC 3.5.1.-). Catalysed by N-acetylgalactosamine-6-phosphate deacetylase: nagA (PH4a_02590).
  D-Galactosamine <=> D-Galactosamine 6-phosphate. D-Galactosamine + Protein N(pi)-phospho-L-histidine <=> D-Galactosamine 6-phosphate + Protein histidine (R08367, EC 2.7.1.-). Catalysed by N-acetylgalactosamine PTS system EIIA component: PH4a_02595.
  FADH2 <=> FAD. FADH2 + NAD+ <=> FAD + NADH + H+ (R09748, EC 1.5.1.36). Catalysed by flavin reductase (NADH): hpaC.
  Reduced riboflavin <=> Riboflavin. Reduced riboflavin + NAD+ <=> Riboflavin + NADH + H+ (R09750, EC 1.5.1.36, 1.5.1.41). Catalysed by flavin reductase (NADH): hpaC; NAD(P)H-flavin reductase: PH4a_09115.
  Propane-1,2-diol <=> Hydroxyacetone. Propane-1,2-diol + NAD+ <=> Hydroxyacetone + NADH + H+ (R10717, EC 1.1.1.6). Catalysed by glycerol dehydrogenase: PH4a_05380, gldA.
  L-Allothreonine <=> L-2-Amino-3-oxobutanoic acid. L-Allothreonine + NADP+ <=> L-2-Amino-3-oxobutanoic acid + NADPH + H+ (R10851, EC 1.1.1.381). Catalysed by 3-hydroxy acid dehydrogenase / malonic semialdehyde reductase: PH4a_15040.
  (S)-2-Aminobutanoate <=> 2-Oxobutanoate. (S)-2-Aminobutanoate + 2-Oxoglutarate <=> 2-Oxobutanoate + L-Glutamate (R10991, EC 2.6.1.42). Catalysed by branched-chain amino acid aminotransferase: PH4a_07980.
  (S)-2-Aminobutanoate <=> gamma-L-Glutamyl-L-2-aminobutyrate. ATP + L-Glutamate + (S)-2-Aminobutanoate <=> ADP + Orthophosphate + gamma-L-Glutamyl-L-2-aminobutyrate (R10993, EC 6.3.2.2). Catalysed by glutamate---cysteine ligase: PH4a_11610.
  gamma-L-Glutamyl-L-2-aminobutyrate <=> Ophthalmate. ATP + gamma-L-Glutamyl-L-2-aminobutyrate + Glycine <=> ADP + Orthophosphate + Ophthalmate (R10994, EC 6.3.2.3). Catalysed by glutathione synthase: PH4a_11410.
  (R)-Lipoate <=> Enzyme N6-(lipoyl)lysine. ATP + (R)-Lipoate + [Lipoyl-carrier protein]-L-lysine <=> Protein N6-(lipoyl)lysine + AMP + Diphosphate (R11143, EC 6.3.1.20). Catalysed by lipoate---protein ligase: lplA.
  Isomaltose <=> D-Glucose. Isomaltose + H2O <=> alpha-D-Glucose + D-Glucose (R01718, EC 3.2.1.10). Catalysed by oligo-1,6-glucosidase: PH4a_05740.
  H. pylori KDO2-lipid IVA <=> Stearoyl-KDO2-lipid IVA. Octadecanoyl-[acyl-carrier protein] + H. pylori KDO2-lipid IVA <=> Stearoyl-KDO2-lipid IVA + Acyl-carrier protein (R12193, EC 2.3.1.-). Catalysed by Kdo2-lipid IVA lauroyltransferase/acyltransferase: PH4a_00180.
  Acyl-[acyl-carrier protein] <=> Acyl phosphate. Acyl-[acyl-carrier protein] + Orthophosphate <=> Acyl phosphate + Acyl-carrier protein (R12240, EC 2.3.1.274). Catalysed by phosphate acyltransferase: PH4a_13600.
  (R)-Lipoate <=> Lipoylprotein. ATP + (R)-Lipoate + Glycine cleavage system H <=> Lipoylprotein + AMP + Diphosphate (R12433, EC 6.3.1.20). Catalysed by lipoate---protein ligase: lplA.
  Dihydrolipoate <=> Dihydrolipoyl-AMP. ATP + Dihydrolipoate <=> Dihydrolipoyl-AMP + Diphosphate (R12434). Catalysed by lipoate---protein ligase: lplA.
  Acyl-[acyl-carrier protein] + Malonyl-[acyl-carrier protein] <=> 3-Oxoacyl-[acyl-carrier protein] + CO2 + Acyl-carrier protein (R02768, EC 2.3.1.179, 2.3.1.41). Catalysed by 3-oxoacyl-[acyl-carrier-protein] synthase I: PH4a_00730; 3-oxoacyl-[acyl-carrier-protein] synthase II: fabF.

Other genes on the map:
  PH4a_12225: cytochrome bd-I oxidase subunit CydX [K00424; EC 7.1.1.7]
  PH4a_06825: F0F1 ATP synthase subunit A [K02108]
  PH4a_06835: F0F1 ATP synthase subunit B [K02109]
  PH4a_06830: ATP synthase subunit C [K02110]
  atpA (PH4a_06845): F0F1 ATP synthase subunit alpha [K02111; EC 7.1.2.2, 7.2.2.1]
  atpD (PH4a_06855): F0F1 ATP synthase subunit beta [K02112; EC 7.1.2.2, 7.2.2.1]
  PH4a_06840: F0F1 ATP synthase subunit delta [K02113]
  atpC (PH4a_06860): F0F1 ATP synthase subunit epsilon [K02114]
  PH4a_06850: F0F1 ATP synthase subunit gamma [K02115]
  PH4a_10520: cytochrome o ubiquinol oxidase subunit III [K02299]
  PH4a_10515: cytochrome o ubiquinol oxidase subunit IV [K02300]
  PH4a_12055: glucosamine-6-phosphate deaminase [K02564; EC 3.5.99.6]
  PH4a_07280: lipopolysaccharide heptosyltransferase 1 [K02841; EC 2.4.99.23]
  PH4a_07285: ADP-heptose--LPS heptosyltransferase [K02843; EC 2.4.99.24]
  PH4a_07260: glycosyl transferase family 1 [K02844; EC 2.4.1.-]
  PH4a_07230: O-antigen ligase RfaL [K02847; EC 2.4.99.26]
  rfaQ (PH4a_07265): putative lipopolysaccharide heptosyltransferase III [K02849; EC 2.4.99.25]
  PH4a_02355: peptidoglycan glycosyltransferase FtsI [K03587; EC 3.4.16.4]
  PH4a_09820: monofunctional biosynthetic peptidoglycan transglycosylase [K03814; EC 2.4.99.28]
  PH4a_13685: FAD-dependent oxidoreductase [K03885; EC 1.6.5.9]
  mrcB (PH4a_11020): penicillin-binding protein 1B [K05365; EC 2.4.99.28, 3.4.16.4]
  PH4a_06655: carboxypeptidase/penicillin-binding protein 1A [K05366; EC 2.4.99.28, 3.4.16.4]
  PH4a_01475: penicillin-binding protein 1C [K05367; EC 2.4.99.28]
  PH4a_11885: penicillin-binding protein 2 [K05515; EC 3.4.16.4]
  PH4a_11870: serine-type D-Ala-D-Ala carboxypeptidase [K07258; EC 3.4.16.4]
  PH4a_12820: serine-type D-Ala-D-Ala carboxypeptidase [K07258; EC 3.4.16.4]
  PH4a_08490: serine-type D-Ala-D-Ala carboxypeptidase [K07259; EC 3.4.16.4, 3.4.21.-]
  PH4a_08625: SCP2 domain-containing protein [K24843]

This pathway is Metabolic pathways - Proteus hauseri.
KEGG pathway phau01100

Modules complete in this genome:
  Lysine biosynthesis, DAP dehydrogenase pathway, aspartate => lysine (M00526)
  Valine/isoleucine biosynthesis, pyruvate => valine / 2-oxobutanoate => isoleucine (M00019)
  Serine biosynthesis, glycerate-3P => serine (M00020)
  Cysteine biosynthesis, serine => cysteine (M00021)
  Shikimate pathway, phosphoenolpyruvate + erythrose-4P => chorismate (M00022)
  Tryptophan biosynthesis, chorismate => tryptophan (M00023)
  Phenylalanine biosynthesis, chorismate => phenylpyruvate => phenylalanine (M00024)
  Tyrosine biosynthesis, chorismate => HPP => tyrosine (M00025)
  Riboflavin biosynthesis, plants and bacteria, GTP => riboflavin/FMN/FAD (M00125)
  Tetrahydrofolate biosynthesis, GTP => THF (M00126)
  Fumarate reductase, prokaryotes (M00150)
  C10-C20 isoprenoid biosynthesis, bacteria (M00364)
  Histidine biosynthesis, PRPP => histidine (M00026)
  Ornithine biosynthesis, glutamate => ornithine (M00028)
  Thiamine biosynthesis, prokaryotes, AIR (+ DXP/tyrosine) => TMP/TPP (M00127)
  De novo purine biosynthesis, PRPP + glutamine => IMP (M00048)
  Adenine ribonucleotide biosynthesis, IMP => ADP,ATP (M00049)
  Guanine ribonucleotide biosynthesis, IMP => GDP,GTP (M00050)
  De novo pyrimidine biosynthesis, glutamine (+ PRPP) => UMP (M00051)
  Pyrimidine ribonucleotide biosynthesis, UMP => UDP/UTP,CDP/CTP (M00052)
  Deoxyribonucleotide biosynthesis, ADP/GDP/CDP/UDP => dATP/dGTP/dCTP/dUTP (M00053)
  beta-Oxidation, acyl-CoA synthesis (M00086)
  KDO2-lipid A biosynthesis, Raetz pathway, LpxL-LpxM type (M00060)
  CMP-KDO biosynthesis, ribulose-5P => CMP-KDO (M00063)
  ADP-LDmanHep biosynthesis, sedoheptulose-7P => ADP-LDmanHep (M00064)
  C1-unit interconversion, prokaryotes (M00140)
  Cytochrome bd ubiquinol oxidase (M00153)
  NADH:quinone oxidoreductase, prokaryotes (M00144)
  Succinate dehydrogenase, prokaryotes (M00149)
  Citrate cycle, first carbon oxidation, oxaloacetate => 2-oxoglutarate (M00010)
  Citrate cycle, second carbon oxidation, 2-oxoglutarate => oxaloacetate (M00011)
  Glyoxylate cycle (M00012)
  Glycolysis, core module involving three-carbon compounds (M00002)
  Gluconeogenesis, oxaloacetate => fructose-6P (M00003)
  Pentose phosphate pathway (Pentose phosphate cycle) (M00004)
  PRPP biosynthesis, ribose-5P => PRPP (M00005)
  Pentose phosphate pathway, oxidative phase, glucose-6P => ribulose-5P (M00006)
  Menaquinone biosynthesis, chorismate (+ polyprenyl-PP) => menaquinol (M00116)
  Ubiquinone biosynthesis, prokaryotes, chorismate (+ polyprenyl-PP) => ubiquinol (M00117)
  Glutathione biosynthesis, glutamate => glutathione (M00118)
  Pantothenate biosynthesis, valine/L-aspartate => pantothenate (M00119)
  Pentose phosphate pathway, non-oxidative phase, fructose-6P => ribose-5P (M00007)
  Entner-Doudoroff pathway, glucose-6P => glyceraldehyde-3P + pyruvate (M00008)
  Citrate cycle (TCA cycle, Krebs cycle) (M00009)
  Proline biosynthesis, glutamate => proline (M00015)
  Lysine biosynthesis, succinyl-DAP pathway, aspartate => lysine (M00016)
  Methionine biosynthesis, aspartate => homoserine => methionine (M00017)
  Threonine biosynthesis, aspartate => homoserine => threonine (M00018)
  Coenzyme A biosynthesis, pantothenate => CoA (M00120)
  Heme biosynthesis, plants and bacteria, glutamate => heme (M00121)
  Biotin biosynthesis, pimeloyl-ACP/CoA => biotin (M00123)
  Pyridoxal phosphate biosynthesis, erythrose-4P => pyridoxal-P (M00124)
  Assimilatory sulfate reduction, sulfate => H2S (M00176)
  Glycine cleavage system (M00621)
  Galactose degradation, Leloir pathway, galactose => alpha-D-glucose-1P (M00632)
  Cytochrome o ubiquinol oxidase (M00417)
  UDP-Gal biosynthesis, Gal => UDP-Gal (M00554)
  Dissimilatory nitrate reduction, nitrate => ammonia (M00530)
  Isoleucine biosynthesis, threonine => 2-oxobutanoate => isoleucine (M00570)
  Pimeloyl-ACP biosynthesis, BioC-BioH pathway, malonyl-ACP => pimeloyl-ACP (M00572)
  F-type ATPase, prokaryotes and chloroplasts (M00157)
  Phosphate acetyltransferase-acetate kinase pathway, acetyl-CoA => acetate (M00579)
  Leucine biosynthesis, 2-oxoisovalerate => 2-oxoisocaproate (M00432)
  Fatty acid biosynthesis, initiation (M00082)
  Fatty acid biosynthesis, elongation (M00083)
  CAM (Crassulacean acid metabolism), dark (M00168)
  Pyruvate oxidation, pyruvate => acetyl-CoA (M00307)
  beta-Oxidation (M00087)
  Phosphatidylethanolamine (PE) biosynthesis, PA => PS => PE (M00093)
  Arginine biosynthesis, ornithine => arginine (M00844)
  Siroheme biosynthesis, glutamyl-tRNA => siroheme (M00846)
  Lipoic acid biosynthesis, plants and bacteria, octanoyl-ACP => dihydrolipoyl-E2/H (M00881)
  Molybdenum cofactor biosynthesis, GTP => molybdenum cofactor (M00880)
  Pyrimidine deoxyribonucleotide biosynthesis, UDP => dTTP (M00938)
  Proline degradation, proline => glutamate (M00970)
  UDP-GlcNAc biosynthesis, prokaryotes, Fru-6P => UDP-GlcNAc (M00909)
  Ubiquinone biosynthesis, O2-independent, prokaryotes, chorismate (+ polyprenyl-PP) => ubiquinol (M00989)
  UDP-MurNAc biosynthesis, Fru-6P => UDP-MurNAc (M00995)
  PreQ1 biosynthesis, GTP => 7-Aminomethyl-7-deazaguanine (M00988)
  UDP-GlcA/GalA biosynthesis, UDP-Glc => UDP-GlcA => UDP-GalA (M00999)
  UDP-ManNAcA biosynthesis, UDP-GlcNAc => UDP-ManNAcA (M01014)
  dTDP-D-Fuc4NAc biosynthesis, Glc-1P => dTDP-D-Fuc4NAc (M01025)

Related pathways:
  Glycolysis / Gluconeogenesis; Citrate cycle (TCA cycle); Pentose phosphate pathway; Pentose and glucuronate interconversions; Fructose and mannose metabolism; Galactose metabolism; Ascorbate and aldarate metabolism; Fatty acid biosynthesis; Fatty acid degradation; Ubiquinone and other terpenoid-quinone biosynthesis; Oxidative phosphorylation; Arginine biosynthesis; Purine metabolism; Pyrimidine metabolism; Alanine, aspartate and glutamate metabolism; Glycine, serine and threonine metabolism; Monobactam biosynthesis; Cysteine and methionine metabolism; Valine, leucine and isoleucine degradation; Valine, leucine and isoleucine biosynthesis; Lysine biosynthesis; Lysine degradation; Arginine and proline metabolism; Carbapenem biosynthesis; Histidine metabolism; Tyrosine metabolism; Phenylalanine metabolism; Benzoate degradation; Tryptophan metabolism; Phenylalanine, tyrosine and tryptophan biosynthesis; Novobiocin biosynthesis; beta-Alanine metabolism; Taurine and hypotaurine metabolism; Selenocompound metabolism; Cyanoamino acid metabolism; D-Amino acid metabolism; Glutathione metabolism; Starch and sucrose metabolism; Amino sugar and nucleotide sugar metabolism; Streptomycin biosynthesis; Polyketide sugar unit biosynthesis; Acarbose and validamycin biosynthesis; Lipopolysaccharide biosynthesis; O-Antigen nucleotide sugar biosynthesis; O-Antigen repeat unit biosynthesis; Exopolysaccharide biosynthesis; Peptidoglycan biosynthesis; Teichoic acid biosynthesis; Glycerolipid metabolism; Inositol phosphate metabolism; Glycerophospholipid metabolism; Ether lipid metabolism; alpha-Linolenic acid metabolism; Pyruvate metabolism; Chloroalkane and chloroalkene degradation; Naphthalene degradation; Aminobenzoate degradation; Glyoxylate and dicarboxylate metabolism; Propanoate metabolism; Butanoate metabolism; C5-Branched dibasic acid metabolism; One carbon pool by folate; Methane metabolism; Carbon fixation by Calvin cycle; Other carbon fixation pathways; Thiamine metabolism; Riboflavin metabolism; Vitamin B6 metabolism; Nicotinate and nicotinamide metabolism; Pantothenate and CoA biosynthesis; Biotin metabolism; Lipoic acid metabolism; Folate biosynthesis; Porphyrin metabolism; Terpenoid backbone biosynthesis; Pinene, camphor and geraniol degradation; Nitrogen metabolism; Sulfur metabolism; Caprolactam degradation; Biosynthesis of various plant secondary metabolites; Biosynthesis of unsaturated fatty acids
